Biosynthesis of secondary metabolites - Tannerella serpentiformis
KEGG pathway toh01110
Organism: Tannerella serpentiformis (Prokaryotes > Bacteria > Bacteroidota > Tannerella)
Projected from a reference pathway through KEGG orthologs, so not all of it need apply to this organism.
Only part of this genome's gene assignments is listed here.
Class: Pathway map

[Valine/isoleucine biosynthesis, pyruvate => valine / 2-oxobutanoate => isoleucine (module M00019, complete in this genome)]
(1) Pyruvate <=> (S)-2-Acetolactate. (S)-2-Acetolactate + CO2 <=> 2 Pyruvate (R00226, EC 2.2.1.6). Catalysed by acetolactate synthase I/II/III large subunit: ilvB (BCB71_00500); acetolactate synthase I/III small subunit: ilvN (BCB71_00495).
(2) (S)-2-Acetolactate <=> 3-Hydroxy-3-methyl-2-oxobutanoic acid (R05071, EC 1.1.1.86). Catalysed by ketol-acid reductoisomerase: ilvC (BCB71_00485).
(3) 3-Hydroxy-3-methyl-2-oxobutanoic acid <=> (R)-2,3-Dihydroxy-3-methylbutanoate. (R)-2,3-Dihydroxy-3-methylbutanoate + NADP+ <=> 3-Hydroxy-3-methyl-2-oxobutanoic acid + NADPH + H+ (R04440, EC 1.1.1.86). Catalysed by ketol-acid reductoisomerase: ilvC.
  Alternative to steps 2-3: (S)-2-Acetolactate => (R)-2,3-Dihydroxy-3-methylbutanoate. (R)-2,3-Dihydroxy-3-methylbutanoate + NADP+ <=> (S)-2-Acetolactate + NADPH + H+ (R04439, EC 1.1.1.86). Catalysed by ketol-acid reductoisomerase: ilvC.
(4) (R)-2,3-Dihydroxy-3-methylbutanoate <=> 3-Methyl-2-oxobutanoic acid. (R)-2,3-Dihydroxy-3-methylbutanoate <=> 3-Methyl-2-oxobutanoic acid + H2O (R04441, EC 4.2.1.9). Catalysed by dihydroxy-acid dehydratase: BCB71_00505.
(5) 3-Methyl-2-oxobutanoic acid <=> L-Valine. L-Valine + 2-Oxoglutarate <=> 3-Methyl-2-oxobutanoic acid + L-Glutamate (R01214, EC 2.6.1.42). Catalysed by branched-chain amino acid aminotransferase: BCB71_03235.
(6) New starting compound: 2-Oxobutanoate <=> (S)-2-Aceto-2-hydroxybutanoate. Pyruvate + 2-Oxobutanoate <=> (S)-2-Aceto-2-hydroxybutanoate + CO2 (R08648, EC 2.2.1.6). Catalysed by acetolactate synthase I/II/III large subunit: ilvB; acetolactate synthase I/III small subunit: ilvN.
(7) (S)-2-Aceto-2-hydroxybutanoate <=> (R)-3-Hydroxy-3-methyl-2-oxopentanoate (R05069, EC 1.1.1.86). Catalysed by ketol-acid reductoisomerase: ilvC.
(8) (R)-3-Hydroxy-3-methyl-2-oxopentanoate <=> (R)-2,3-Dihydroxy-3-methylpentanoate. (R)-2,3-Dihydroxy-3-methylpentanoate + NADP+ <=> (R)-3-Hydroxy-3-methyl-2-oxopentanoate + NADPH + H+ (R05068, EC 1.1.1.86). Catalysed by ketol-acid reductoisomerase: ilvC.
(9) (R)-2,3-Dihydroxy-3-methylpentanoate <=> (S)-3-Methyl-2-oxopentanoic acid. (R)-2,3-Dihydroxy-3-methylpentanoate <=> (S)-3-Methyl-2-oxopentanoic acid + H2O (R05070, EC 4.2.1.9). Catalysed by dihydroxy-acid dehydratase: BCB71_00505.
(10) (S)-3-Methyl-2-oxopentanoic acid <=> L-Isoleucine. L-Isoleucine + 2-Oxoglutarate <=> (S)-3-Methyl-2-oxopentanoic acid + L-Glutamate (R02199, EC 2.6.1.42). Catalysed by branched-chain amino acid aminotransferase: BCB71_03235.

[Riboflavin biosynthesis, plants and bacteria, GTP => riboflavin/FMN/FAD (module M00125, complete in this genome)]
(1) GTP <=> 2,5-Diamino-6-(5-phospho-D-ribosylamino)pyrimidin-4(3H)-one. GTP + 4 H2O <=> Formate + 2,5-Diamino-6-(5-phospho-D-ribosylamino)pyrimidin-4(3H)-one + 2 Orthophosphate (R00425, EC 3.5.4.25). Catalysed by 3,4-dihydroxy 2-butanone 4-phosphate synthase / GTP cyclohydrolase II: BCB71_09275.
(2) 2,5-Diamino-6-(5-phospho-D-ribosylamino)pyrimidin-4(3H)-one <=> 5-Amino-6-(5'-phosphoribosylamino)uracil. 2,5-Diamino-6-(5-phospho-D-ribosylamino)pyrimidin-4(3H)-one + H2O <=> 5-Amino-6-(5'-phosphoribosylamino)uracil + Ammonia (R03459, EC 3.5.4.26). Catalysed by diaminohydroxyphosphoribosylaminopyrimidine deaminase / 5-amino-6-(5-phosphoribosylamino)uracil reductase: ribD (BCB71_02840).
(3) 5-Amino-6-(5'-phosphoribosylamino)uracil <=> 5-Amino-6-(5'-phospho-D-ribitylamino)uracil. 5-Amino-6-(5'-phospho-D-ribitylamino)uracil + NADP+ <=> 5-Amino-6-(5'-phosphoribosylamino)uracil + NADPH + H+ (R03458, EC 1.1.1.193). Catalysed by diaminohydroxyphosphoribosylaminopyrimidine deaminase / 5-amino-6-(5-phosphoribosylamino)uracil reductase: ribD.
(4) 5-Amino-6-(5'-phospho-D-ribitylamino)uracil <=> 5-Amino-6-(1-D-ribitylamino)uracil. 5-Amino-6-(5'-phospho-D-ribitylamino)uracil + H2O <=> 5-Amino-6-(1-D-ribitylamino)uracil + Orthophosphate (R07280, EC 3.1.3.104). Catalysed by FMN hydrolase / 5-amino-6-(5-phospho-D-ribitylamino)uracil phosphatase: BCB71_01190; 5-amino-6-(5-phospho-D-ribitylamino)uracil phosphatase: BCB71_09835.
(5) New starting compound: D-Ribulose 5-phosphate <=> L-3,4-Dihydroxybutan-2-one 4-phosphate. D-Ribulose 5-phosphate <=> L-3,4-Dihydroxybutan-2-one 4-phosphate + Formate (R07281, EC 4.1.99.12). Catalysed by 3,4-dihydroxy 2-butanone 4-phosphate synthase / GTP cyclohydrolase II: BCB71_09275.
(6) 5-Amino-6-(1-D-ribitylamino)uracil + L-3,4-Dihydroxybutan-2-one 4-phosphate <=> 6,7-Dimethyl-8-(D-ribityl)lumazine. 5-Amino-6-(1-D-ribitylamino)uracil + L-3,4-Dihydroxybutan-2-one 4-phosphate <=> 6,7-Dimethyl-8-(D-ribityl)lumazine + 2 H2O + Orthophosphate (R04457, EC 2.5.1.78). Catalysed by 6,7-dimethyl-8-ribityllumazine synthase: BCB71_09350.
(7) 6,7-Dimethyl-8-(D-ribityl)lumazine <=> Riboflavin. 2 6,7-Dimethyl-8-(D-ribityl)lumazine <=> Riboflavin + 5-Amino-6-(1-D-ribitylamino)uracil (R00066, EC 2.5.1.9). Catalysed by riboflavin synthase: BCB71_01800.
(8) Riboflavin <=> FMN. ATP + Riboflavin <=> ADP + FMN (R00549, EC 2.7.1.26). Catalysed by riboflavin kinase / FMN adenylyltransferase: ribF (BCB71_02940).
(9) FMN <=> FAD. ATP + FMN <=> Diphosphate + FAD (R00161, EC 2.7.7.2). Catalysed by riboflavin kinase / FMN adenylyltransferase: ribF.

[Leucine biosynthesis, 2-oxoisovalerate => 2-oxoisocaproate (module M00432, complete in this genome)]
(1) 3-Methyl-2-oxobutanoic acid + Acetyl-CoA <=> alpha-Isopropylmalate. alpha-Isopropylmalate + CoA <=> Acetyl-CoA + 3-Methyl-2-oxobutanoic acid + H2O (R01213, EC 2.3.3.13). Catalysed by 2-isopropylmalate synthase: BCB71_00480.
(2) alpha-Isopropylmalate <=> (2R,3S)-3-Isopropylmalate. alpha-Isopropylmalate <=> 2-Isopropylmaleate + H2O (R03968, EC 4.2.1.33). Catalysed by 3-isopropylmalate/(R)-2-methylmalate dehydratase large subunit: leuC (BCB71_00475); 3-isopropylmalate/(R)-2-methylmalate dehydratase small subunit: leuD (BCB71_00470). Then: (2R,3S)-3-Isopropylmalate <=> 2-Isopropylmaleate + H2O (R04001, EC 4.2.1.33). Catalysed by 3-isopropylmalate/(R)-2-methylmalate dehydratase large subunit: leuC; 3-isopropylmalate/(R)-2-methylmalate dehydratase small subunit: leuD.
(3) (2R,3S)-3-Isopropylmalate => 4-Methyl-2-oxopentanoate. (2R,3S)-3-Isopropylmalate + NAD+ <=> (2S)-2-Isopropyl-3-oxosuccinate + NADH + H+ (R04426, EC 1.1.1.85). Catalysed by 3-isopropylmalate dehydrogenase: leuB (BCB71_01240). Then: 4-Methyl-2-oxopentanoate + CO2 <=> (2S)-2-Isopropyl-3-oxosuccinate (R01652). Non-enzymatic.

[dTDP-L-Rha biosynthesis, Glc-1P => dTDP-L-Rha (module M00793, complete in this genome)]
(1) D-Glucose 1-phosphate <=> dTDP-glucose. dTTP + D-Glucose 1-phosphate <=> Diphosphate + dTDP-glucose (R02328, EC 2.7.7.24). Catalysed by glucose-1-phosphate thymidylyltransferase: rfbA (BCB71_07670).
(2) dTDP-glucose <=> dTDP-4-oxo-6-deoxy-D-glucose. dTDP-glucose <=> dTDP-4-oxo-6-deoxy-D-glucose + H2O (R06513, EC 4.2.1.46). Catalysed by dTDP-glucose 4,6-dehydratase: rfbB (BCB71_03255).
(3) dTDP-4-oxo-6-deoxy-D-glucose <=> dTDP-4-dehydro-beta-L-rhamnose (R06514, EC 5.1.3.13). Catalysed by dTDP-4-dehydrorhamnose 3,5-epimerase: rfbC (BCB71_03250).
(4) dTDP-4-dehydro-beta-L-rhamnose <=> dTDP-L-rhamnose. dTDP-L-rhamnose + NADP+ <=> dTDP-4-dehydro-beta-L-rhamnose + NADPH + H+ (R02777, EC 1.1.1.133). Catalysed by dTDP-4-dehydrorhamnose reductase: rfbD (BCB71_03555).

[Pantothenate biosynthesis, valine/L-aspartate => pantothenate (module M00119, complete in this genome)]
(1) L-Valine <=> 3-Methyl-2-oxobutanoic acid. Reaction R01214 (BCB71_03235), as in step 5 of module M00019.
(2) 3-Methyl-2-oxobutanoic acid <=> 2-Dehydropantoate. 5,10-Methylenetetrahydrofolate + 3-Methyl-2-oxobutanoic acid + H2O <=> Tetrahydrofolate + 2-Dehydropantoate (R01226, EC 2.1.2.11). Catalysed by 3-methyl-2-oxobutanoate hydroxymethyltransferase: panB (BCB71_02020).
(3) 2-Dehydropantoate <=> (R)-Pantoate. Reaction R02472.
(4) New starting compound: L-Aspartate <=> beta-Alanine. Reaction R00489.
(5) (R)-Pantoate + beta-Alanine <=> Pantothenate. ATP + (R)-Pantoate + beta-Alanine <=> AMP + Diphosphate + Pantothenate (R02473, EC 6.3.2.1). Catalysed by pantoate--beta-alanine ligase: BCB71_08400.

[Further reactions]
  Glycine <=> L-Serine. 5,10-Methylenetetrahydrofolate + Glycine + H2O <=> Tetrahydrofolate + L-Serine (R00945, EC 2.1.2.1). Catalysed by glycine hydroxymethyltransferase: glyA (BCB71_04250).
  Glycine <=> Ammonia. Glycine + Tetrahydrofolate + NAD+ <=> 5,10-Methylenetetrahydrofolate + Ammonia + CO2 + NADH + H+ (R01221, EC 1.4.1.27). Catalysed by dihydrolipoyl dehydrogenase: lpdA (BCB71_05490); glycine cleavage system T protein (aminomethyltransferase): gcvT (BCB71_10520); glycine cleavage system H protein: gcvH (BCB71_11570).
  1,4-Dihydroxy-2-naphthoate + all-trans-Polyprenyl diphosphate <=> Demethylmenaquinol. all-trans-Polyprenyl diphosphate + 1,4-Dihydroxy-2-naphthoate <=> Demethylmenaquinol + Diphosphate + CO2 (R10757, EC 2.5.1.74). Catalysed by 1,4-dihydroxy-2-naphthoate polyprenyltransferase: menA (BCB71_03300).
  Demethylmenaquinol <=> Menaquinol. Demethylmenaquinol + S-Adenosyl-L-methionine <=> Menaquinol + S-Adenosyl-L-homocysteine (R09736, EC 2.1.1.163). Catalysed by demethylmenaquinone methyltransferase / 2-methoxy-6-polyprenyl-1,4-benzoquinol methylase: BCB71_05520.
  2-Methoxy-6-all-trans-polyprenyl-1,4-benzoquinol <=> 5-Methoxy-2-methyl-3-(all-trans-polyprenyl)benzene-1,4-diol. S-Adenosyl-L-methionine + 2-Methoxy-6-all-trans-polyprenyl-1,4-benzoquinol <=> S-Adenosyl-L-homocysteine + 5-Methoxy-2-methyl-3-(all-trans-polyprenyl)benzene-1,4-diol (R09737, EC 2.1.1.201). Catalysed by demethylmenaquinone methyltransferase / 2-methoxy-6-polyprenyl-1,4-benzoquinol methylase: BCB71_05520.
  D-Mannose 6-phosphate <=> D-Mannose 1-phosphate (R01818, EC 5.4.2.8). Catalysed by phosphomannomutase: glmM (BCB71_04695).
  2-C-Methyl-D-erythritol 4-phosphate <=> 4-(Cytidine 5'-diphospho)-2-C-methyl-D-erythritol. 2-C-Methyl-D-erythritol 4-phosphate + CTP <=> 4-(Cytidine 5'-diphospho)-2-C-methyl-D-erythritol + Diphosphate (R05633, EC 2.7.7.60). Catalysed by 2-C-methyl-D-erythritol 4-phosphate cytidylyltransferase: BCB71_10375.
  4-(Cytidine 5'-diphospho)-2-C-methyl-D-erythritol <=> 2-Phospho-4-(cytidine 5'-diphospho)-2-C-methyl-D-erythritol. 4-(Cytidine 5'-diphospho)-2-C-methyl-D-erythritol + ATP <=> 2-Phospho-4-(cytidine 5'-diphospho)-2-C-methyl-D-erythritol + ADP (R05634, EC 2.7.1.148). Catalysed by 4-diphosphocytidyl-2-C-methyl-D-erythritol kinase: BCB71_04670.
  2-C-Methyl-D-erythritol 2,4-cyclodiphosphate <=> 1-Hydroxy-2-methyl-2-butenyl 4-diphosphate. 2-C-Methyl-D-erythritol 2,4-cyclodiphosphate + 2 Reduced ferredoxin <=> 1-Hydroxy-2-methyl-2-butenyl 4-diphosphate + H2O + 2 Oxidized ferredoxin (R08689, EC 1.17.7.1). Catalysed by (E)-4-hydroxy-3-methylbut-2-enyl-diphosphate synthase: ispG (BCB71_11560).
  2-C-Methyl-D-erythritol 2,4-cyclodiphosphate <=> 1-Hydroxy-2-methyl-2-butenyl 4-diphosphate. 1-Hydroxy-2-methyl-2-butenyl 4-diphosphate + H2O + Oxidized flavodoxin <=> 2-C-Methyl-D-erythritol 2,4-cyclodiphosphate + Reduced flavodoxin (R10859, EC 1.17.7.3). Catalysed by (E)-4-hydroxy-3-methylbut-2-enyl-diphosphate synthase: ispG.
  Indoleglycerol phosphate <=> Indole. Indoleglycerol phosphate <=> Indole + D-Glyceraldehyde 3-phosphate (R02340, EC 4.2.1.20). Catalysed by tryptophan synthase alpha chain: BCB71_12180; tryptophan synthase beta chain: trpB (BCB71_12210).
  (2S,4S)-4-Hydroxy-2,3,4,5-tetrahydrodipicolinate <=> 2,3,4,5-Tetrahydrodipicolinate. 2,3,4,5-Tetrahydrodipicolinate + NAD+ + H2O <=> (2S,4S)-4-Hydroxy-2,3,4,5-tetrahydrodipicolinate + NADH + H+ (R04198, EC 1.17.1.8). Catalysed by 4-hydroxy-tetrahydrodipicolinate reductase: dapB (BCB71_09900).
  (2S,4S)-4-Hydroxy-2,3,4,5-tetrahydrodipicolinate <=> 2,3,4,5-Tetrahydrodipicolinate. 2,3,4,5-Tetrahydrodipicolinate + NADP+ + H2O <=> (2S,4S)-4-Hydroxy-2,3,4,5-tetrahydrodipicolinate + NADPH + H+ (R04199, EC 1.17.1.8). Catalysed by 4-hydroxy-tetrahydrodipicolinate reductase: dapB.
  2-Dehydro-3-deoxy-D-arabino-heptonate 7-phosphate <=> 3-Dehydroquinate. 2-Dehydro-3-deoxy-D-arabino-heptonate 7-phosphate <=> 3-Dehydroquinate + Orthophosphate (R03083, EC 4.2.3.4). Catalysed by 3-dehydroquinate synthase: aroB (BCB71_07185).
  3-Dehydroquinate <=> 3-Dehydroshikimate. 3-Dehydroquinate <=> 3-Dehydroshikimate + H2O (R03084, EC 4.2.1.10). Catalysed by 3-dehydroquinate dehydratase II: aroQ (BCB71_02960).
  (S)-Malate <=> Oxaloacetate. (S)-Malate + NAD+ <=> Oxaloacetate + NADH + H+ (R00342, EC 1.1.1.37). Catalysed by malate dehydrogenase: BCB71_04030.
  Anthranilate <=> N-(5-Phospho-D-ribosyl)anthranilate. N-(5-Phospho-D-ribosyl)anthranilate + Diphosphate <=> Anthranilate + 5-Phospho-alpha-D-ribose 1-diphosphate (R01073, EC 2.4.2.18). Catalysed by anthranilate phosphoribosyltransferase: trpD (BCB71_12195).
  Indoleglycerol phosphate <=> L-Tryptophan. L-Serine + Indoleglycerol phosphate <=> L-Tryptophan + D-Glyceraldehyde 3-phosphate + H2O (R02722, EC 4.2.1.20). Catalysed by tryptophan synthase alpha chain: BCB71_12180; tryptophan synthase beta chain: trpB.
  O-Phospho-L-homoserine <=> L-Threonine. O-Phospho-L-homoserine + H2O <=> L-Threonine + Orthophosphate (R01466, EC 4.2.3.1). Catalysed by threonine synthase: BCB71_06590.
  Phenylpyruvate <=> L-Phenylalanine. L-Phenylalanine + 2-Oxoglutarate <=> Phenylpyruvate + L-Glutamate (R00694, EC 2.6.1.1). Catalysed by aspartate aminotransferase: BCB71_03020, BCB71_09280.
  O-Acetyl-L-serine + Hydrogen sulfide <=> L-Cysteine. O-Acetyl-L-serine + Hydrogen sulfide <=> L-Cysteine + Acetate (R00897, EC 2.5.1.47). Catalysed by cysteine synthase: cysK (BCB71_04040), cysK (BCB71_06760).
  Acyl-carrier protein + Malonyl-CoA <=> Malonyl-[acyl-carrier protein]. Malonyl-CoA + Acyl-carrier protein <=> CoA + Malonyl-[acyl-carrier protein] (R01626, EC 2.3.1.39). Catalysed by [acyl-carrier-protein] S-malonyltransferase: fabD (BCB71_07040).
  Acetate <=> Acetyl-CoA. ATP + Acetate + CoA <=> AMP + Diphosphate + Acetyl-CoA (R00235, EC 6.2.1.1). Catalysed by acetyl-CoA synthetase: BCB71_10525.
  Malonyl-CoA <=> Dodecanoyl-[acyl-carrier protein]. Malonyl-CoA + Acetyl-CoA <=> Dodecanoyl-[acyl-carrier protein] (R11671). Catalysed by 3-oxoacyl-[acyl-carrier protein] reductase: fabG (BCB71_01345); [acyl-carrier-protein] S-malonyltransferase: fabD.
  L-Aspartate <=> Oxaloacetate. L-Aspartate + 2-Oxoglutarate <=> Oxaloacetate + L-Glutamate (R00355, EC 2.6.1.1). Catalysed by aspartate aminotransferase: BCB71_03020, BCB71_09280.
  Oxaloacetate <=> Phosphoenolpyruvate. ATP + Oxaloacetate <=> ADP + Phosphoenolpyruvate + CO2 (R00341, EC 4.1.1.49). Catalysed by phosphoenolpyruvate carboxykinase (ATP): pckA (BCB71_08320).
  Pyruvate <=> Phosphoenolpyruvate. ATP + Pyruvate <=> ADP + Phosphoenolpyruvate (R00200, EC 2.7.1.40). Catalysed by pyruvate kinase: pyk (BCB71_02965).
  Pyruvate <=> Acetyl-CoA. Pyruvate + CoA + NAD+ <=> Acetyl-CoA + CO2 + NADH + H+ (R00209, EC 1.2.1.104). Catalysed by dihydrolipoyl dehydrogenase: lpdA.
  Pyruvate <=> Acetyl-CoA. 2 Reduced ferredoxin + Acetyl-CoA + CO2 + 2 H+ <=> 2 Oxidized ferredoxin + Pyruvate + CoA (R01196, EC 1.2.7.1, 1.2.7.11). Catalysed by 2-oxoglutarate/2-oxoacid ferredoxin oxidoreductase subunit alpha: BCB71_02270, BCB71_08365; 2-oxoglutarate/2-oxoacid ferredoxin oxidoreductase subunit beta: BCB71_02275, BCB71_08370; pyruvate-ferredoxin/flavodoxin oxidoreductase: nifJ (BCB71_06255).
  L-Tyrosine <=> 3-(4-Hydroxyphenyl)pyruvate. L-Tyrosine + 2-Oxoglutarate <=> 3-(4-Hydroxyphenyl)pyruvate + L-Glutamate (R00734, EC 2.6.1.1). Catalysed by aspartate aminotransferase: BCB71_03020, BCB71_09280.
  2-Oxoglutarate <=> Succinyl-CoA. 2 Reduced ferredoxin + Succinyl-CoA + CO2 + 2 H+ <=> 2 Oxidized ferredoxin + 2-Oxoglutarate + CoA (R01197, EC 1.2.7.11, 1.2.7.3). Catalysed by 2-oxoglutarate/2-oxoacid ferredoxin oxidoreductase subunit alpha: BCB71_02270, BCB71_08365; 2-oxoglutarate/2-oxoacid ferredoxin oxidoreductase subunit beta: BCB71_02275, BCB71_08370; 2-oxoglutarate ferredoxin oxidoreductase subunit delta: BCB71_12360; 2-oxoglutarate ferredoxin oxidoreductase subunit gamma: BCB71_02280.
  2-Oxoglutarate <=> Succinyl-CoA. 2-Oxoglutarate + CoA + NAD+ <=> Succinyl-CoA + CO2 + NADH + H+ (R08549, EC 1.2.1.105). Catalysed by dihydrolipoyl dehydrogenase: lpdA.
  L-Glutamate <=> 2-Oxoglutarate. 2 L-Glutamate + NADP+ <=> L-Glutamine + 2-Oxoglutarate + NADPH + H+ (R00114, EC 1.4.1.13). Catalysed by glutamate synthase (NADPH) small chain: gltA (BCB71_08570).
  3-Phospho-D-glycerate <=> 3-Phospho-D-glyceroyl phosphate. ATP + 3-Phospho-D-glycerate <=> ADP + 3-Phospho-D-glyceroyl phosphate (R01512, EC 2.7.2.3). Catalysed by phosphoglycerate kinase: pgk (BCB71_07095).
  O-Phospho-L-serine <=> 3-Phosphonooxypyruvate. O-Phospho-L-serine + 2-Oxoglutarate <=> 3-Phosphonooxypyruvate + L-Glutamate (R04173, EC 2.6.1.52). Catalysed by phosphoserine aminotransferase: BCB71_09850.
  L-Cystathionine <=> L-Homocysteine. L-Cystathionine + H2O <=> L-Homocysteine + Ammonia + Pyruvate (R01286, EC 4.4.1.13). Catalysed by cysteine-S-conjugate beta-lyase: BCB71_02560, BCB71_03595.
  2-(2'-Methylthio)ethylmalic acid <=> 3-(2'-Methylthio)ethylmalic acid (R08620, EC 4.2.1.170). Catalysed by 3-isopropylmalate/(R)-2-methylmalate dehydratase large subunit: leuC.
  2-Oxo-5-methylthiopentanoic acid <=> Homomethionine. 2-Oxo-5-methylthiopentanoic acid + L-Amino acid <=> Homomethionine + 2-Oxo acid (R08622, EC 2.6.1.-). Catalysed by branched-chain amino acid aminotransferase: BCB71_03235.
  2-Phospho-D-glycerate <=> Phosphoenolpyruvate. 2-Phospho-D-glycerate <=> Phosphoenolpyruvate + H2O (R00658, EC 4.2.1.11). Catalysed by enolase 1/2/3: BCB71_03505.
  L-Proline <=> (S)-1-Pyrroline-5-carboxylate. L-Proline + Quinone <=> (S)-1-Pyrroline-5-carboxylate + Hydroquinone (R01253, EC 1.5.5.2). Catalysed by proline dehydrogenase: BCB71_08875.
  Phosphatidylserine <=> Phosphatidylethanolamine. Phosphatidylserine <=> Phosphatidylethanolamine + CO2 (R02055, EC 4.1.1.65). Catalysed by phosphatidylserine decarboxylase: BCB71_06385.
  D-Ribulose 5-phosphate <=> D-Xylulose 5-phosphate (R01529, EC 5.1.3.1). Catalysed by ribulose-phosphate 3-epimerase: BCB71_09195.
  2-Polyprenyl-6-methoxy-1,4-benzoquinone <=> 2-Polyprenyl-3-methyl-6-methoxy-1,4-benzoquinone. 2-Polyprenyl-6-methoxy-1,4-benzoquinone + S-Adenosyl-L-methionine <=> 2-Polyprenyl-3-methyl-6-methoxy-1,4-benzoquinone + S-Adenosyl-L-homocysteine (R08774). Catalysed by demethylmenaquinone methyltransferase / 2-methoxy-6-polyprenyl-1,4-benzoquinol methylase: BCB71_05520.
  D-Fructose 6-phosphate <=> D-Fructose 1,6-bisphosphate. ATP + D-Fructose 6-phosphate <=> ADP + D-Fructose 1,6-bisphosphate (R00756, EC 2.7.1.11). Catalysed by 6-phosphofructokinase 1: pfkA (BCB71_10810); ATP-dependent phosphofructokinase / diphosphate-dependent phosphofructokinase: BCB71_11440.
  D-Glyceraldehyde 3-phosphate <=> 3-Phospho-D-glyceroyl phosphate. D-Glyceraldehyde 3-phosphate + Orthophosphate + NAD+ <=> 3-Phospho-D-glyceroyl phosphate + NADH + H+ (R01061, EC 1.2.1.12). Catalysed by glyceraldehyde 3-phosphate dehydrogenase (phosphorylating): gap (BCB71_06470).
  D-Ribose 5-phosphate <=> D-Ribulose 5-phosphate (R01056, EC 5.3.1.6). Catalysed by ribose 5-phosphate isomerase B: rpiB (BCB71_01600).
  D-Glyceraldehyde 3-phosphate + Sedoheptulose 7-phosphate <=> D-Erythrose 4-phosphate + D-Fructose 6-phosphate. Sedoheptulose 7-phosphate + D-Glyceraldehyde 3-phosphate <=> D-Erythrose 4-phosphate + D-Fructose 6-phosphate (R08575, EC 2.2.1.2). Catalysed by transaldolase: fsa (BCB71_08435).
  D-Fructose 6-phosphate <=> D-Fructose 1,6-bisphosphate. Diphosphate + D-Fructose 6-phosphate <=> Orthophosphate + D-Fructose 1,6-bisphosphate (R00764, EC 2.7.1.90). Catalysed by diphosphate-dependent phosphofructokinase: BCB71_01795; ATP-dependent phosphofructokinase / diphosphate-dependent phosphofructokinase: BCB71_11440.
  2-Oxoadipate <=> Glutaryl-CoA. 2-Oxoadipate + CoA + NAD+ <=> Glutaryl-CoA + CO2 + NADH + H+ (R01933, EC 1.2.1.-). Catalysed by dihydrolipoyl dehydrogenase: lpdA.
  Indole <=> L-Tryptophan. L-Serine + Indole <=> L-Tryptophan + H2O (R00674, EC 4.2.1.20). Catalysed by tryptophan synthase alpha chain: BCB71_12180; tryptophan synthase beta chain: trpB.
  meso-2,6-Diaminoheptanedioate <=> L-2-Amino-6-oxoheptanedioate. meso-2,6-Diaminoheptanedioate + NADP+ + H2O <=> L-2-Amino-6-oxoheptanedioate + Ammonia + NADPH + H+ (R02755, EC 1.4.1.16). Catalysed by diaminopimelate dehydrogenase: BCB71_06885.
  L-Arginine <=> Agmatine. L-Arginine <=> Agmatine + CO2 (R00566, EC 4.1.1.19). Catalysed by arginine decarboxylase: BCB71_06770.
  N1-[(S)-3-amino-3-carboxypropyl]agmatine <=> N1-(3-Aminopropyl)agmatine. N1-[(S)-3-amino-3-carboxypropyl]agmatine <=> N1-(3-Aminopropyl)agmatine + CO2 (R13284, EC 4.1.1.127). Catalysed by carboxyaminopropylagmatine decarboxylase: nspC (BCB71_05470).
  (S)-Malate <=> Fumarate. (S)-Malate <=> Fumarate + H2O (R01082, EC 4.2.1.2). Catalysed by fumarate hydratase subunit alpha: BCB71_00015; fumarate hydratase subunit beta: BCB71_00010; fumarate hydratase, class II: fumC (BCB71_01670).
  beta-D-Glucose 6-phosphate <=> D-Glucono-1,5-lactone 6-phosphate. beta-D-Glucose 6-phosphate + NADP+ <=> D-Glucono-1,5-lactone 6-phosphate + NADPH + H+ (R02736, EC 1.1.1.363, 1.1.1.49). Catalysed by glucose-6-phosphate 1-dehydrogenase: zwf (BCB71_08645).
  D-Glucono-1,5-lactone 6-phosphate <=> 6-Phospho-D-gluconate. D-Glucono-1,5-lactone 6-phosphate + H2O <=> 6-Phospho-D-gluconate (R02035, EC 3.1.1.31). Catalysed by 6-phosphogluconolactonase: pgl (BCB71_08640).
  6-Phospho-D-gluconate <=> D-Ribulose 5-phosphate. 6-Phospho-D-gluconate + NADP+ <=> D-Ribulose 5-phosphate + CO2 + NADPH + H+ (R01528, EC 1.1.1.44). Catalysed by 6-phosphogluconate dehydrogenase: BCB71_05985.
  6-Phospho-D-gluconate <=> D-Ribulose 5-phosphate. 6-Phospho-D-gluconate + NAD+ <=> D-Ribulose 5-phosphate + CO2 + NADH + H+ (R10221, EC 1.1.1.343). Catalysed by 6-phosphogluconate dehydrogenase: BCB71_05985.
  beta-D-Glucose 6-phosphate <=> D-Glucono-1,5-lactone 6-phosphate. beta-D-Glucose 6-phosphate + NAD+ <=> D-Glucono-1,5-lactone 6-phosphate + NADH + H+ (R10907, EC 1.1.1.363). Catalysed by glucose-6-phosphate 1-dehydrogenase: zwf.
  D-Glucose 6-phosphate <=> 1D-myo-Inositol 3-phosphate (R07324, EC 5.5.1.4). Catalysed by myo-inositol-1-phosphate synthase: BCB71_02550.
  Starch <=> D-Glucose 1-phosphate. Starch + Orthophosphate <=> Amylose + D-Glucose 1-phosphate (R02111, EC 2.4.1.1). Catalysed by 4-alpha-glucanotransferase: BCB71_04760.
  Starch <=> Maltose + Dextrin. Starch <=> Dextrin + Maltose (R02112, EC 3.2.1.1). Catalysed by alpha-amylase: BCB71_04815.
  Maltodextrin <=> Maltose. Maltodextrin + H2O <=> Maltose (R11262, EC 3.2.1.1). Catalysed by alpha-amylase: BCB71_04815.
  Succinate <=> Fumarate. Quinone + Succinate <=> Hydroquinone + Fumarate (R02164, EC 1.3.5.1). Catalysed by succinate dehydrogenase flavoprotein subunit: BCB71_10045; succinate dehydrogenase iron-sulfur subunit: BCB71_10050; succinate dehydrogenase cytochrome b subunit: BCB71_10040.
  Xanthosine 5'-phosphate <=> Xanthosine. Xanthosine 5'-phosphate + H2O <=> Xanthosine + Orthophosphate (R02719, EC 3.1.3.5). Catalysed by 5'-nucleotidase / UDP-sugar diphosphatase: BCB71_00515, BCB71_11245.
  L-Leucine <=> 4-Methyl-2-oxopentanoate. L-Leucine + 2-Oxoglutarate <=> 4-Methyl-2-oxopentanoate + L-Glutamate (R01090, EC 2.6.1.42). Catalysed by branched-chain amino acid aminotransferase: BCB71_03235.
  5'-Phosphoribosylglycinamide <=> 5'-Phosphoribosyl-N-formylglycinamide. 10-Formyltetrahydrofolate + 5'-Phosphoribosylglycinamide <=> Tetrahydrofolate + 5'-Phosphoribosyl-N-formylglycinamide (R04325, EC 2.1.2.2). Catalysed by phosphoribosylglycinamide formyltransferase 1: BCB71_11215.
  5-Carboxyamino-1-(5-phospho-D-ribosyl)imidazole <=> 1-(5-Phospho-D-ribosyl)-5-amino-4-imidazolecarboxylate (R07405, EC 5.4.99.18). Catalysed by 5-(carboxyamino)imidazole ribonucleotide mutase: purE (BCB71_11565).
  2-Octaprenyl-6-methoxy-1,4-benzoquinone <=> 2-Octaprenyl-3-methyl-6-methoxy-1,4-benzoquinone. 2-Octaprenyl-6-methoxy-1,4-benzoquinone + S-Adenosyl-L-methionine <=> 2-Octaprenyl-3-methyl-6-methoxy-1,4-benzoquinone + S-Adenosyl-L-homocysteine (R04990). Catalysed by demethylmenaquinone methyltransferase / 2-methoxy-6-polyprenyl-1,4-benzoquinol methylase: BCB71_05520.
  D-Fructose <=> D-Fructose 6-phosphate. ATP + D-Fructose <=> ADP + D-Fructose 6-phosphate (R00760, EC 2.7.1.4). Catalysed by fructokinase: BCB71_00350.
  Enzyme N6-(dihydrolipoyl)lysine + NAD+ <=> Enzyme N6-(lipoyl)lysine + NADH + H+ (R07618, EC 1.8.1.4). Catalysed by dihydrolipoyl dehydrogenase: lpdA.

[Other genes on the map]
  BCB71_06670: pyruvate, phosphate dikinase [K01006; EC 2.7.9.1]
  BCB71_10910: acyltransferase [K12251; EC 3.5.1.53]

[Modules complete in this genome]
  Valine/isoleucine biosynthesis, pyruvate => valine / 2-oxobutanoate => isoleucine (M00019)
  Cysteine biosynthesis, serine => cysteine (M00021)
  Tryptophan biosynthesis, chorismate => tryptophan (M00023)
  Riboflavin biosynthesis, plants and bacteria, GTP => riboflavin/FMN/FAD (M00125)
  Pantothenate biosynthesis, valine/L-aspartate => pantothenate (M00119)
  Leucine biosynthesis, 2-oxoisovalerate => 2-oxoisocaproate (M00432)
  dTDP-L-Rha biosynthesis, Glc-1P => dTDP-L-Rha (M00793)

[Related pathways]
  Glycolysis / Gluconeogenesis; Citrate cycle (TCA cycle); Pentose phosphate pathway; Ubiquinone and other terpenoid-quinone biosynthesis; Arginine biosynthesis; Purine metabolism; Alanine, aspartate and glutamate metabolism; Glycine, serine and threonine metabolism; Monobactam biosynthesis; Cysteine and methionine metabolism; Valine, leucine and isoleucine degradation; Valine, leucine and isoleucine biosynthesis; Lysine biosynthesis; Histidine metabolism; Tryptophan metabolism; Phenylalanine, tyrosine and tryptophan biosynthesis; Novobiocin biosynthesis; Cyanoamino acid metabolism; Starch and sucrose metabolism; Streptomycin biosynthesis; Polyketide sugar unit biosynthesis; Acarbose and validamycin biosynthesis; Glycerophospholipid metabolism; alpha-Linolenic acid metabolism; Glyoxylate and dicarboxylate metabolism; Butanoate metabolism; Riboflavin metabolism; Pantothenate and CoA biosynthesis; Porphyrin metabolism; Terpenoid backbone biosynthesis
